EMBL GEMs Catonella morbi ATCC 51271: Arginine and proline metabolism
Organism: Catonella morbi ATCC 51271
19 reactions and 14 genes.
The model file names no subsystems; reactions are grouped by the subsystem or pathway that their identifiers have in BiGG, VMH, KEGG or MetaCyc, so a group may be only a fragment of its pathway.

1. Adenosylmethionine decarboxylase (ADMDC), EC 4.1.1.50
   S-Adenosyl-L-methionine + H+ → S-Adenosylmethioninamine + CO2  (cytosol)

2. Spermidine synthase (SPMS), EC 2.5.1.16
   S-Adenosylmethioninamine + Putrescine → 5-Methylthioadenosine + H+ + Spermidine  (cytosol)
   Genes: WP_023353700.1 or WP_084295408.1

3. Methylthioadenosine nucleosidase (MTAN), EC 3.2.2.9
   5-Methylthioadenosine + H2O → 5-Methylthio-D-ribose + Adenine  (cytosol)
   Genes: WP_023354112.1

4. 5-methylthioribose kinase (MTRK), EC 2.7.1.100
   5-Methylthio-D-ribose + ATP → ADP + H+ + 5-Methylthio-5-deoxy-D-ribose 1-phosphate  (cytosol)
   Genes: WP_023354028.1

5. 5-methylthioribose-1-phosphate isomerase (MTRI), EC 5.3.1.23
   5-Methylthio-5-deoxy-D-ribose 1-phosphate ⇌ 5-Methylthio-5-deoxy-D-ribulose 1-phosphate  (cytosol)
   Genes: WP_023354027.1

6. 5-Methylthio-5-deoxy-D-ribulose 1-phosphate dehydratase (MDRPD), EC 4.2.1.109
   5-Methylthio-5-deoxy-D-ribulose 1-phosphate → H2O + 2,3-diketo-5-methylthio-1-phosphopentane  (cytosol)

7. 2,3-diketo-5-methylthio-1-phosphopentane degradation reaction (DKMPPD)
   H2O + O2 + 2,3-diketo-5-methylthio-1-phosphopentane → Formate + 2 H+ + Phosphate + 2-keto-4-methylthiobutyrate  (cytosol)

8. 2-keto-4-methylthiobutyrate transamination (UNK3), EC 2.6.1.5, 2.6.1.57
   L-Glutamate + 2-keto-4-methylthiobutyrate → 2-Oxoglutarate + L-Methionine  (cytosol)

9. Putrescine Transaminase (PTRCTA), EC 2.6.1.82
   2-Oxoglutarate + Putrescine → 4-Aminobutanal + L-Glutamate  (cytosol)

10. Aminobutyraldehyde dehydrogenase (ABUTD), EC 1.2.1.3
   4-Aminobutanal + H2O + Nicotinamide adenine dinucleotide → 4-Aminobutanoate + 2 H+ + Nicotinamide adenine dinucleotide - reduced  (cytosol)
   Genes: WP_023355520.1

11. Glutamate 5-kinase (GLU5K), EC 2.7.2.11
   ATP + L-Glutamate → ADP + L-Glutamate 5-phosphate  (cytosol)
   Genes: WP_023353993.1

12. Glutamate-5-semialdehyde dehydrogenase (G5SD), EC 1.2.1.41
   L-Glutamate 5-phosphate + H+ + Nicotinamide adenine dinucleotide phosphate - reduced → L-Glutamate 5-semialdehyde + Nicotinamide adenine dinucleotide phosphate + Phosphate  (cytosol)
   Genes: WP_023353042.1

13. L-glutamate 5-semialdehyde dehydratase (spontaneous) (G5SADs)
   L-Glutamate 5-semialdehyde → 1-Pyrroline-5-carboxylate + H+ + H2O  (cytosol)
   Genes: none (spontaneous)

14. Pyrroline-5-carboxylate reductase (P5CR), EC 1.5.1.2
   1-Pyrroline-5-carboxylate + 2 H+ + Nicotinamide adenine dinucleotide phosphate - reduced → Nicotinamide adenine dinucleotide phosphate + L-Proline  (cytosol)
   Genes: WP_023353802.1

15. Pyrroline-5-carboxylate reductase(nadh) (P5CRx), EC 1.5.99.8
   1-Pyrroline-5-carboxylate + 2 H+ + Nicotinamide adenine dinucleotide - reduced → Nicotinamide adenine dinucleotide + L-Proline  (cytosol)
   Genes: WP_023353802.1

16. Arginine decarboxylase (ARGDC), EC 4.1.1.19
   L-Arginine + H+ → Agmatine + CO2  (cytosol)
   Genes: WP_023353702.1 or WP_051384106.1

17. Carbamoyl-phosphate synthase (glutamine-hydrolysing) (CBPS), EC 6.3.5.5
   2 ATP + L-Glutamine + H2O + Bicarbonate → 2 ADP + Carbamoyl phosphate + L-Glutamate + 2 H+ + Phosphate  (cytosol)
   Genes: WP_023352983.1 and WP_035038865.1

18. Ornithine Decarboxylase (ORNDC), EC 4.1.1.17
   H+ + Ornithine → CO2 + Putrescine  (cytosol)
   Genes: WP_023353702.1 or WP_051384106.1

19. Succinate-semialdehyde dehydrogenase (NAD) (SSALx), EC 1.2.1.24
   H2O + Nicotinamide adenine dinucleotide + Succinic semialdehyde → 2 H+ + Nicotinamide adenine dinucleotide - reduced + Succinate  (cytosol)
   Genes: WP_023355502.1